Path2Models BMID000000140950: Atrazine degradation
Organism: Blastococcus saxobsidens (strain DD2)
1 reaction and 2 genes.
The model assigns no subsystems; reactions are grouped by the KEGG pathway of their KEGG reaction, so a group may be only a fragment of its pathway. Arrows are two-way because the pipeline did not curate directions.

reaction | equation | compartment | EC | gene rule | PMID
MNXR16194_i: Cyanuric acid amidohydrolase | H(+) + biuret + bicarbonate <-> cyanuric acid + 2 H2O | intracellular | 3.5.2.15 | BLASA_0154 or BLASA_4559 | -

Genes: BLASA_0154, BLASA_4559